One subsystem of Path2Models BMID000000142219, a genome-scale metabolic model of Bifidobacterium thermophilum RBL67: 1 reaction and 1 gene.
The model assigns no subsystems; reactions are grouped by the KEGG pathway of their KEGG reaction, so a group may be only a fragment of its pathway. Arrows are two-way because the pipeline did not curate directions.

1. GDPmannose:dolichyl-phosphate O-beta-D-mannosyltransferase, EC 2.4.1.83
   H(+) + GDP-alpha-D-mannose + Dolichyl phosphate <=> Dolichyl phosphate D-mannose + GDP(2-)  (intracellular)
   Genes: D805_0441

Subsystem: N-Glycan biosynthesis